Fatty acid biosynthesis in Salmonella enterica subsp. enterica serovar Typhimurium str. LT2
Subsystem of Salmonella_typhimurium_LT2_SEED_model (yw595/SEED), a genome-scale metabolic model of Salmonella enterica subsp. enterica serovar Typhimurium str. LT2. It holds 32 reactions and 10 genes.
The model file names no subsystems; reactions are grouped by the subsystem or pathway that their identifiers have in BiGG, VMH, KEGG or MetaCyc, so a group may be only a fragment of its pathway.

reaction | equation | compartment | EC | gene rule | PMID
rxn05333: (3R)-3-Hydroxybutanoyl-[acyl-carrier-protein] hydro-lyase | (R)-3-Hydroxydecanoyl-[acyl-carrier protein] <-> H2O + (2E)-Decenoyl-[acp] | cytosol | 2.3.1.85 | (peg.1034) or (peg.225) | -
rxn05327: Decanoyl-[acyl-carrier protein]:malonyl-CoA | NADH + H+ + (2E)-Decenoyl-[acp] -> NAD + Decanoyl-ACP | cytosol | 1.3.1.9 | peg.1646 | -
rxn05348: Decanoyl-[acyl-carrier protein]:malonyl-[acyl-carrier-protein] | H+ + Decanoyl-ACP + Malonyl-acyl-carrierprotein- -> CO2 + 3-oxododecanoyl-acp + ACP | cytosol | 2.3.1.41 | (peg.1154 and peg.1158) or (peg.2301) | -
rxn05340: (3R)-3-Hydroxydodecanoyl-[acyl-carrier-protein]:NADP+ oxidoreductase | NADP + D-3-Hydroxydodecanoyl-[acp] <-> NADPH + H+ + 3-oxododecanoyl-acp | cytosol | 1.1.1.100 | peg.1156 | -
rxn05349: acetyl-CoA:[acyl-carrier-protein] S-acetyltransferase | Acetyl-CoA + ACP <-> CoA + Acetyl-ACP | cytosol | 2.3.1.180 | peg.1154 and peg.1158 | -
rxn05347: Acyl-[acyl-carrier-protein]:malonyl-[acyl-carrier-protein] | H+ + Malonyl-acyl-carrierprotein- + Acetyl-ACP -> CO2 + Acetoacetyl-ACP + ACP | cytosol | 2.3.1.41 | (peg.1154 and peg.1158) or (peg.2301) | -
rxn05339: (3R)-3-Hydroxybutanoyl-[acyl-carrier protein]:NADP+ oxidoreductase | NADP + (R)-3-Hydroxybutanoyl-[acyl-carrier protein] <-> NADPH + H+ + Acetoacetyl-ACP | cytosol | 1.1.1.100 | peg.1156 | -
rxn05458: hexadecanoyl-ACP:[acyl-carrier-protein] transferase | CoA + hexadecanoyl-acp <-> Palmitoyl-CoA + ACP | cytosol | 2.3.1.2 | peg.1155 | -
rxn05465: malonyl-ACP:[acyl-carrier-protein] transferase | Malonyl-CoA + ACP <-> CoA + Malonyl-acyl-carrierprotein- | cytosol | 2.3.1.39 | peg.1155 | -
rxn05346: butyryl-[acyl-carrier protein]:malonyl-[acyl-carrier-protein] | H+ + Butyryl-ACP + Malonyl-acyl-carrierprotein- -> CO2 + 3-Oxohexanoyl-[acp] + ACP | cytosol | 2.3.1.41 | (peg.1154 and peg.1158) or (peg.2301) | -
rxn05337: (3R)-3-Hydroxyhexanoyl-[acyl-carrier-protein]:NADP+ oxidoreductase | NADP + D-3-Hydroxyhexanoyl-[acp] <-> NADPH + H+ + 3-Oxohexanoyl-[acp] | cytosol | 1.1.1.100 | peg.1156 | -
rxn05344: Tetradecanoyl-[acyl-carrier protein]:malonyl-[acyl-carrier-protein] | H+ + Myristoyl-ACP + Malonyl-acyl-carrierprotein- -> CO2 + 3-oxohexadecanoyl-acp + ACP | cytosol | 2.3.1.41 | (peg.1154 and peg.1158) or (peg.2301) | -
rxn05336: (3R)-3-Hydroxypalmitoyl-[acyl-carrier-protein]:NADP+ oxidoreductase | NADP + R-3-hydroxypalmitoyl-acyl-carrierprotein- <-> NADPH + H+ + 3-oxohexadecanoyl-acp | cytosol | 1.1.1.100 | peg.1156 | -
rxn05350: hexanoyl-[acyl-carrier protein]:malonyl-[acyl-carrier-protein] | H+ + Hexanoyl-ACP + Malonyl-acyl-carrierprotein- -> CO2 + 3-oxooctanoyl-acp + ACP | cytosol | 2.3.1.41 | (peg.1154 and peg.1158) or (peg.2301) | -
rxn05341: (3R)-3-Hydroxyoctanoyl-[acyl-carrier-protein]:NADP+ oxidoreductase | NADP + (R)-3-Hydroxyoctanoyl-[acyl-carrier protein] <-> NADPH + H+ + 3-oxooctanoyl-acp | cytosol | 1.1.1.100 | peg.1156 | -
rxn05345: dodecanoyl-[acyl-carrier-protein]:malonyl-[acyl-carrier-protein] | H+ + Dodecanoyl-ACP + Malonyl-acyl-carrierprotein- -> CO2 + 3-oxotetradecanoyl-acp + ACP | cytosol | 2.3.1.41 | (peg.1154 and peg.1158) or (peg.2301) | -
rxn05342: (3R)-3-Hydroxytetradecanoyl-[acyl-carrier-protein]:NADP+ | NADP + HMA <-> NADPH + H+ + 3-oxotetradecanoyl-acp | cytosol | 1.1.1.100 | peg.1156 | -
rxn05343: Octanoyl-[acyl-carrier protein]:malonyl-[acyl-carrier-protein] | H+ + Octanoyl-ACP + Malonyl-acyl-carrierprotein- -> CO2 + 3-oxodecanoyl-acp + ACP | cytosol | 2.3.1.41 | (peg.1154 and peg.1158) or (peg.2301) | -
rxn05338: (3R)-3-Hydroxydecanoyl-[acyl-carrier-protein]:NADP+ oxidoreductase | NADP + (R)-3-Hydroxydecanoyl-[acyl-carrier protein] <-> NADPH + H+ + 3-oxodecanoyl-acp | cytosol | 1.1.1.100 | peg.1156 | -
rxn05330: (3R)-3-Hydroxybutanoyl-[acyl-carrier-protein] hydro-lyase | D-3-Hydroxyhexanoyl-[acp] <-> H2O + (2E)-Hexenoyl-[acp] | cytosol | 2.3.1.85 | (peg.1034) or (peg.225) | -
rxn05326: Hexanoyl-[acyl-carrier protein]:malonyl-CoA | NADH + H+ + (2E)-Hexenoyl-[acp] -> NAD + Hexanoyl-ACP | cytosol | 1.3.1.9 | peg.1646 | -
rxn05335: (3R)-3-Hydroxypalmitoyl-[acyl-carrier-protein] hydro-lyase | HMA <-> H2O + (2E)-Tetradecenoyl-[acp] | cytosol | 2.3.1.85 | (peg.1034) or (peg.225) | -
rxn05323: Tetradecanoyl-[acyl-carrier protein]:malonyl-CoA | NADH + H+ + (2E)-Tetradecenoyl-[acp] -> NAD + Myristoyl-ACP | cytosol | 1.3.1.9 | peg.1646 | -
rxn05334: (3R)-3-Hydroxybutanoyl-[acyl-carrier-protein] hydro-lyase | (R)-3-Hydroxyoctanoyl-[acyl-carrier protein] <-> H2O + (2E)-Octenoyl-[acp] | cytosol | 2.3.1.85 | (peg.1034) or (peg.225) | -
rxn05325: Octanoyl-[acyl-carrier protein]:malonyl-CoA | NADH + H+ + (2E)-Octenoyl-[acp] -> NAD + Octanoyl-ACP | cytosol | 1.3.1.9 | peg.1646 | -
rxn00947: Palmitate:CoA ligase (AMP-forming) | ATP + CoA + H+ + Palmitate -> PPi + AMP + Palmitoyl-CoA | cytosol | 6.2.1.3 | (peg.1307) or (peg.1759) | -
rxn05332: (3R)-3-Hydroxypalmitoyl-[acyl-carrier-protein] hydro-lyase | R-3-hydroxypalmitoyl-acyl-carrierprotein- <-> H2O + (2E)-Hexadecenoyl-[acp] | cytosol | 2.3.1.85 | (peg.1034) or (peg.225) | -
rxn05328: Hexadecanoyl-[acyl-carrier protein]:malonyl-CoA | NADH + H+ + (2E)-Hexadecenoyl-[acp] -> NAD + hexadecanoyl-acp | cytosol | 1.3.1.9 | peg.1646 | -
rxn05329: (3R)-3-Hydroxybutanoyl-[acyl-carrier-protein] hydro-lyase | (R)-3-Hydroxybutanoyl-[acyl-carrier protein] <-> H2O + But-2-enoyl-[acyl-carrier protein] | cytosol | 4.2.1.58 | (peg.1034) or (peg.225) | -
rxn05322: Butyryl-[acyl-carrier protein]:malonyl-CoA | NADH + H+ + But-2-enoyl-[acyl-carrier protein] -> NAD + Butyryl-ACP | cytosol | 1.3.1.9 | peg.1646 | -
rxn05331: (3R)-3-Hydroxybutanoyl-[acyl-carrier-protein] hydro-lyase | D-3-Hydroxydodecanoyl-[acp] <-> H2O + (2E)-Dodecenoyl-[acp] | cytosol | 2.3.1.85 | (peg.1034) or (peg.225) | -
rxn05324: Dodecanoyl-[acyl-carrier protein]:malonyl-CoA | NADH + H+ + (2E)-Dodecenoyl-[acp] -> NAD + Dodecanoyl-ACP | cytosol | 1.3.1.9 | peg.1646 | -